Lactobacillus salivarius str. Ren (Tjmoutinho/Lactobacillus): Reactions with no subsystem (part 2 of 2)
Organism: Ligilactobacillus salivarius str. Ren
271 reactions and 201 genes.

136. UTP:D-fructose-6-phosphate 1-phosphotransferase (rxn00556_c), EC 2.7.1.11
   UTP + D-fructose-6-phosphate <-> UDP + H+ + D-fructose-1,6-bisphosphate  (cytosol)
   Genes: 1194971_._3_._peg_._1577 or 1194971_._3_._peg_._523

137. ADP:D-fructose-6-phosphate 1-phosphotransferase (rxn04043_c), EC 2.7.1.146
   ADP + D-fructose-6-phosphate <-> AMP + 2 H+ + D-fructose-1,6-bisphosphate  (cytosol)
   Genes: 1194971_._3_._peg_._431

138. CTP:D-fructose-6-phosphate 1-phosphotransferase (rxn00554_c), EC 2.7.1.11
   CTP + D-fructose-6-phosphate <-> H+ + CDP + D-fructose-1,6-bisphosphate  (cytosol)
   Genes: 1194971_._3_._peg_._1577 or 1194971_._3_._peg_._523

139. D-Mannitol-1-phosphate:NAD+ 5-oxidoreductase (rxn00546_c), EC 1.1.1.17
   NAD + D-mannitol-1-phosphate <-> NADH + H+ + D-fructose-6-phosphate  (cytosol)
   Genes: 1194971_._3_._peg_._1550 or 1194971_._3_._peg_._1550

140. D-mannose-6-phosphate aldose-ketose-isomerase (rxn00559_c), EC 5.3.1.8
   D-mannose-6-phosphate <-> D-fructose-6-phosphate  (cytosol)
   Genes: 1194971_._3_._peg_._1545

141. D-glucose-6-phosphate aldose-ketose-isomerase (rxn00558_c), EC 5.3.1.9
   D-glucose-6-phosphate <-> D-fructose-6-phosphate  (cytosol)
   Genes: 1194971_._3_._peg_._473

142. Gal-beta1->3GalNAc-beta1->4Gal-beta1->4Glc-beta1->1'Cer galactohydrolase (rxn03462_c), EC 3.2.1.23
   H2O + GA1 <-> Galactose + GA2  (cytosol)
   Genes: 1194971_._3_._peg_._388

143. ATP:nucleoside-phosphate phosphotransferase (rxn05814_c), EC 2.7.4.4
   ATP + Nucleoside phosphate <-> ADP + NDP  (cytosol)
   Genes: 1194971_._3_._peg_._617

144. myristoyl-lipoteichoic acid synthesis (n=24), unlinked, D-alanine substituted (rxn10317_c)
   24 ATP + 24 D-Alanine + Myristoyllipoteichoic acid (n=24), linked, unsubstituted -> 24 PPi + 24 AMP + 50 H+ + Myristoyllipoteichoic acid (n=24), linked, D-alanine substituted  (cytosol)
   Genes: 1194971_._3_._peg_._840

145. L-Serine hydro-lyase (adding homocysteine) (rxn00953_c), EC 4.2.1.22
   L-Serine + Homocysteine <-> H2O + Cystathionine  (cytosol)
   Genes: 1194971_._3_._peg_._28 or 1194971_._3_._peg_._28

146. diacylglycerol kinase (n-C14:1) (rxn08296_c), EC 2.7.1.107
   ATP + 1,2-Diacyl-sn-glycerol ditetradec-7-enoyl <-> ADP + 1,2-ditetradec-7-enoyl-sn-glycerol 3-phosphate  (cytosol)
   Genes: 1194971_._3_._peg_._847

147. CDP-diacylglycerol synthetase (n-C14:1) (rxn08308_c), EC 2.7.7.41
   CTP + 1,2-ditetradec-7-enoyl-sn-glycerol 3-phosphate <-> PPi + H+ + CDP-1,2-ditetradec-7-enoylglycerol  (cytosol)
   Genes: 1194971_._3_._peg_._573

148. O3-acetyl-L-serine:thiosulfate 2-amino-2-carboxyethyltransferase (reducing, L-cysteine-forming) (rxn05733_c), EC 2.5.1.47, 2.5.1.49
   H2S2O3 + O-Acetyl-L-serine + trdrd -> Acetate + H+ + Sulfite + L-Cysteine + trdox  (cytosol)
   Genes: 1194971_._3_._peg_._1653

149. thiomorpholine-3-carboxylate:NADP+ 5,6-oxidoreductase (rxn03015_c), EC 1.5.1.25
   NADP + Thiomorpholine 3-carboxylate <-> NADPH + H+ + 3,4-Dehydrothiomorpholine-3-carboxylate  (cytosol)
   Genes: 1194971_._3_._peg_._1430

150. thiomorpholine-3-carboxylate:NAD+ 5,6-oxidoreductase (rxn03014_c), EC 1.5.1.25
   NAD + Thiomorpholine 3-carboxylate <-> NADH + H+ + 3,4-Dehydrothiomorpholine-3-carboxylate  (cytosol)
   Genes: 1194971_._3_._peg_._1430

151. quinone reductase (rxn08976_c), EC 1.6.5.2, 1.6.5.3
   NADH + H+ + 2-Demethylmenaquinone 8 -> NAD + 2-Demethylmenaquinol 8  (cytosol)
   Genes: 1194971_._3_._peg_._142 or 1194971_._3_._peg_._1809 or 1194971_._3_._peg_._973

152. rxn03185 (rxn03185_c), EC 2.4.99.8
   CMP-N-acetylneuraminate + GD1a <-> CMP + H+ + GT1b  (cytosol)
   Genes: 1194971_._3_._peg_._542

153. rxn02687 (rxn02687_c), EC 1.1.1.379, 1.2.1.-
   NAD + (R)-Mandelate <-> NADH + H+ + Benzoylformate  (cytosol)
   Genes: 1194971_._3_._peg_._319

154. ATP:sedoheptulose 1-phosphotransferase (rxn02703_c), EC 2.7.1.3
   ATP + Volemulose <-> ADP + Sedoheptulose 1-phosphate  (cytosol)
   Genes: 1194971_._3_._peg_._1502

155. reduced-riboflavin:NAD+ oxidoreductase (rxn08521_c), EC 1.5.1.30, 1.5.1.41
   NADH + 2 H+ + Riboflavin <-> NAD + Reduced riboflavin  (cytosol)
   Genes: 1194971_._3_._peg_._539

156. 2-Acetolactate carboxy-lyase (rxn02113_c), EC 4.1.1.5
   H+ + ALCTT -> CO2 + ACTN  (cytosol)
   Genes: 1194971_._3_._peg_._192

157. NAD kinase (dTTP) (rxn10060_c), EC 2.7.1.23
   NAD + TTP <-> NADP + H+ + dTDP  (cytosol)
   Genes: 1194971_._3_._peg_._1242

158. methionyl aminopeptidase (rxn12638_c)
   H2O + gly-pro-L -> Glycine + L-Proline  (cytosol)
   Genes: 1194971_._3_._peg_._1207 or 1194971_._3_._peg_._1031

159. lactate oxidation (rxn08792_c), EC 1.1.2.3
   L-Lactate + Ubiquinone-8 -> Pyruvate + Ubiquinol-8  (cytosol)
   Genes: 1194971_._3_._peg_._1308 or 1194971_._3_._peg_._1532 or 1194971_._3_._peg_._658

160. 2-Acetolactate pyruvate-lyase (carboxylating) (rxn02185_c), EC 2.2.1.6
   TPP + ALCTT <-> Pyruvate + 2-Hydroxyethyl-ThPP  (cytosol)
   Genes: 1194971_._3_._peg_._191

161. menaquinone biosynthesis protein-related (rxn04675_c), EC 2.5.1.64, 4.1.1.71, 4.1.3.-
   CO2 + Pyruvate + SHCHC -> 2-Oxoglutarate + H+ + Isochorismate  (cytosol)

162. isopentadecanoyl-Diacylglycerol kinase (rxn10256_c), EC 2.7.1.107
   ATP + 1,2-Diisopentadecanoyl-sn-glycerol <-> ADP + 1,2-diisopentadecanoyl-sn-glycerol 3-phosphate  (cytosol)
   Genes: 1194971_._3_._peg_._847

163. isopentadecanoyl-phosphatidate cytidylyltransferase (rxn10223_c), EC 2.7.7.41
   CTP + 1,2-diisopentadecanoyl-sn-glycerol 3-phosphate <-> PPi + H+ + CDP-1,2-diisopentadecanoylglycerol  (cytosol)
   Genes: 1194971_._3_._peg_._573

164. Biuret amidohydrolase (rxn03848_c), EC 3.5.1.84
   H2O + H+ + Biuret <-> CO2 + NH3 + Urea  (cytosol)
   Genes: 1194971_._3_._peg_._376 or 1194971_._3_._peg_._657

165. diacylglycerol kinase (n-C18:1) (rxn08300_c), EC 2.7.1.107
   ATP + 1,2-Diacyl-sn-glycerol dioctadec-11-enoyl <-> ADP + 1,2-dioctadec-11-enoyl-sn-glycerol 3-phosphate  (cytosol)
   Genes: 1194971_._3_._peg_._847

166. CDP-diacylglycerol synthetase (n-C18:1) (rxn08312_c), EC 2.7.7.41
   CTP + 1,2-dioctadec-11-enoyl-sn-glycerol 3-phosphate <-> PPi + H+ + CDP-1,2-dioctadec-11-enoylglycerol  (cytosol)
   Genes: 1194971_._3_._peg_._573

167. diacylglycerol kinase (n-C16:0) (rxn08297_c), EC 2.7.1.107
   ATP + 1,2-Diacyl-sn-glycerol dihexadecanoyl <-> ADP + 1,2-dihexadecanoyl-sn-glycerol 3-phosphate  (cytosol)
   Genes: 1194971_._3_._peg_._847

168. CDP-diacylglycerol synthetase (n-C16:0) (rxn08309_c), EC 2.7.7.41
   CTP + 1,2-dihexadecanoyl-sn-glycerol 3-phosphate <-> PPi + H+ + CDP-1,2-dihexadecanoylglycerol  (cytosol)
   Genes: 1194971_._3_._peg_._573

169. isopentadecanoyl-lipoteichoic acid synthesis (n=24), unlinked, D-alanine substituted (rxn10322_c)
   24 ATP + 24 D-Alanine + Isopentadecanoyllipoteichoic acid (n=24), linked, unsubstituted -> 24 PPi + 24 AMP + 48 H+ + Isopentadecanoyllipoteichoic acid (n=24), linked, D-alanine substituted  (cytosol)
   Genes: 1194971_._3_._peg_._840

170. 14-methyl-trans-pentadec-2-enoyl-ACP:NAD+ oxidoreductase (A-specific) (rxn05450_c), EC 1.3.1.0
   NADH + H+ + 14-methyl-trans-pentadec-2-enoyl-ACP -> NAD + 14-methyl-pentadecanoyl-ACP  (cytosol)
   Genes: 1194971_._3_._peg_._471

171. Undecaprenyl-diphospho-N-acetylmuramoyl-(N-acetylglucosamine)- (rxn03406_c), EC 6.3.1.2
   ATP + NH3 + Undecaprenyl-diphospho-N-acetylmuramoyl-(N-acetylglucosamine)-L-alanyl-D-glutamyl-L-lysyl-D-alanyl-D-alanine -> ADP + Phosphate + H+ + Undecaprenyl-diphospho-N-acetylmuramoyl-(N-acetylglucosamine)-L-alanyl-D-glutaminyl-L-lysyl-D-alanyl-D-alanine  (cytosol)
   Genes: 1194971_._3_._peg_._563

172. 10-methyl-trans-undec-2-enoyl-ACP:NAD+ oxidoreductase (A-specific) (rxn05448_c), EC 1.3.1.0
   NADH + H+ + 10-methyl-trans-undec-2-enoyl-ACP -> NAD + 10-methyl-undecanoyl-ACP  (cytosol)
   Genes: 1194971_._3_._peg_._471

173. 10-methyl-undecanoyl-ACP:malonyl-[acyl-carrier-protein] C-acyltransferase (decarboxylating) (rxn05425_c), EC 2.3.1.0
   Malonyl-acyl-carrierprotein- + 10-methyl-undecanoyl-ACP -> CO2 + ACP + 12-methyl-3-oxo-tridecanoyl-ACP  (cytosol)
   Genes: (1194971_._3_._peg_._1195 or 1194971_._3_._peg_._461) and 1194971_._3_._peg_._465

174. 6-methyl-trans-hept-2-enoyl-ACP:NAD+ oxidoreductase (A-specific) (rxn05446_c), EC 1.3.1.0
   NADH + H+ + 6-methyl-trans-hept-2-enoyl-ACP -> NAD + 6-methyl-heptanoyl-ACP  (cytosol)
   Genes: 1194971_._3_._peg_._471

175. 6-methyl-heptanoyl-ACP:malonyl-[acyl-carrier-protein] C-acyltransferase (decarboxylating) (rxn05417_c), EC 2.3.1.0
   Malonyl-acyl-carrierprotein- + 6-methyl-heptanoyl-ACP -> CO2 + ACP + 8-methyl-3-oxo-nonanoyl-ACP  (cytosol)
   Genes: (1194971_._3_._peg_._1195 or 1194971_._3_._peg_._461) and 1194971_._3_._peg_._465

176. guanylate kinase (GMP:dATP) (rxn09562_c)
   H+ + dATP + GMP <-> GDP + dADP  (cytosol)
   Genes: 1194971_._3_._peg_._617

177. rxn03282 (rxn03282_c), EC 1.1.1.1
   NAD + 5beta-Cholestane-3alpha,7alpha,26-triol <-> NADH + H+ + 3alpha,7alpha-Dihydroxy-5beta-cholestan-26-al  (cytosol)
   Genes: 1194971_._3_._peg_._1658 or 1194971_._3_._peg_._1785 or 1194971_._3_._peg_._1894

178. RNA transcription (rxn13784_c)
   -> RNA transcription  (cytosol)
   Genes: 1194971_._3_._peg_._1334 and 1194971_._3_._peg_._1682 and 1194971_._3_._peg_._202 and 1194971_._3_._peg_._203 and 1194971_._3_._peg_._39 and 1194971_._3_._peg_._40 and 1194971_._3_._peg_._578 and 1194971_._3_._peg_._633 and 1194971_._3_._peg_._861

179. alpha-D-Hexose 1-phosphate 1,6-phosphomutase (rxn02379_c), EC 5.4.2.2
   alpha-D-Hexose 1-phosphate <-> alpha-D-Hexose 6-phosphate  (cytosol)
   Genes: 1194971_._3_._peg_._1217

180. Acetyl-CoA:maltose O-acetyltransferase (rxn01133_c), EC 2.3.1.79
   Acetyl-CoA + Maltose -> CoA + Acetyl-maltose  (cytosol)
   Genes: 1194971_._3_._peg_._876

181. isotetradecanoyl-lipoteichoic acid synthesis (n=24), unlinked, D-alanine substituted (rxn10321_c)
   24 ATP + 24 D-Alanine + Isotetradecanoyllipoteichoic acid (n=24), linked, unsubstituted -> 24 PPi + 24 AMP + 48 H+ + Isotetradecanoyllipoteichoic acid (n=24), linked, D-alanine substituted  (cytosol)
   Genes: 1194971_._3_._peg_._840

182. aminopeptidase (rxn12643_c), EC 3.4.13.18
   H2O + Ala-Leu -> L-Alanine + L-Leucine  (cytosol)
   Genes: 1194971_._3_._peg_._1207 or 1194971_._3_._peg_._1031

183. Secondary_alcohol:NAD+ oxidoreductase (rxn05872_c), EC 1.1.1.1
   NAD + Secondary alcohol <-> NADH + H+ + Ketone  (cytosol)
   Genes: 1194971_._3_._peg_._1658 or 1194971_._3_._peg_._1785 or 1194971_._3_._peg_._1894

184. Protein biosynthesis (rxn13782_c)
   -> Protein biosynthesis  (cytosol)
   Genes: (1194971_._3_._peg_._1181 or 1194971_._3_._peg_._553) and (1194971_._3_._peg_._1347 or 1194971_._3_._peg_._1812) and 1194971_._3_._peg_._1019 and 1194971_._3_._peg_._1024 and 1194971_._3_._peg_._1059 and 1194971_._3_._peg_._1176 and 1194971_._3_._peg_._1177 and 1194971_._3_._peg_._1185 and 1194971_._3_._peg_._1186 and 1194971_._3_._peg_._1288 and 1194971_._3_._peg_._1289 and 1194971_._3_._peg_._1290 and 1194971_._3_._peg_._1296 and 1194971_._3_._peg_._1301 and 1194971_._3_._peg_._1311 and 1194971_._3_._peg_._1327 and 1194971_._3_._peg_._1328 and 1194971_._3_._peg_._1333 and 1194971_._3_._peg_._1335 and 1194971_._3_._peg_._1336 and 1194971_._3_._peg_._1337 and 1194971_._3_._peg_._1341 and 1194971_._3_._peg_._1342 and 1194971_._3_._peg_._1343 and 1194971_._3_._peg_._1344 and 1194971_._3_._peg_._1345 and 1194971_._3_._peg_._1346 and 1194971_._3_._peg_._1348 and 1194971_._3_._peg_._1349 and 1194971_._3_._peg_._1350 and 1194971_._3_._peg_._1351 and 1194971_._3_._peg_._1352 and 1194971_._3_._peg_._1353 and 1194971_._3_._peg_._1354 and 1194971_._3_._peg_._1355 and 1194971_._3_._peg_._1356 and 1194971_._3_._peg_._1357 and 1194971_._3_._peg_._1358 and 1194971_._3_._peg_._1359 and 1194971_._3_._peg_._1360 and 1194971_._3_._peg_._1361 and 1194971_._3_._peg_._1672 and 1194971_._3_._peg_._1683 and 1194971_._3_._peg_._194 and 1194971_._3_._peg_._205 and 1194971_._3_._peg_._206 and 1194971_._3_._peg_._230 and 1194971_._3_._peg_._238 and 1194971_._3_._peg_._355 and 1194971_._3_._peg_._448 and 1194971_._3_._peg_._503 and 1194971_._3_._peg_._505 and 1194971_._3_._peg_._506 and 1194971_._3_._peg_._516 and 1194971_._3_._peg_._520 and 1194971_._3_._peg_._621 and 1194971_._3_._peg_._627 and 1194971_._3_._peg_._638 and 1194971_._3_._peg_._644 and 1194971_._3_._peg_._645 and 1194971_._3_._peg_._646 and 1194971_._3_._peg_._685 and 1194971_._3_._peg_._697 and 1194971_._3_._peg_._7 and 1194971_._3_._peg_._708 and 1194971_._3_._peg_._753 and 1194971_._3_._peg_._754 and 1194971_._3_._peg_._799 and 1194971_._3_._peg_._800 and 1194971_._3_._peg_._863 and 1194971_._3_._peg_._864 and 1194971_._3_._peg_._899 and 1194971_._3_._peg_._9 and 1194971_._3_._peg_._901 and 1194971_._3_._peg_._989

185. isohexadecanoyl-Diacylglycerol kinase (rxn10258_c), EC 2.7.1.107
   ATP + 1,2-Diisohexadecanoyl-sn-glycerol <-> ADP + 1,2-diisohexadecanoyl-sn-glycerol 3-phosphate  (cytosol)
   Genes: 1194971_._3_._peg_._847

186. isohexadecanoyl-phosphatidate cytidylyltransferase (rxn10225_c), EC 2.7.7.41
   CTP + 1,2-diisohexadecanoyl-sn-glycerol 3-phosphate <-> PPi + H+ + CDP-1,2-diisohexadecanoylglycerol  (cytosol)
   Genes: 1194971_._3_._peg_._573

187. palmitoyl-lipoteichoic acid synthesis (n=24), unlinked, D-alanine substituted (rxn10316_c)
   24 ATP + 24 D-Alanine + Palmitoyllipoteichoic acid (n=24), linked, unsubstituted -> 24 PPi + 24 AMP + 48 H+ + Palmitoyllipoteichoic acid (n=24), linked, D-alanine substituted  (cytosol)
   Genes: 1194971_._3_._peg_._840

188. isohexadecanoyl-lipoteichoic acid synthesis (n=24), unlinked, D-alanine substituted (rxn10324_c)
   24 ATP + 24 D-Alanine + Isohexadecanoyllipoteichoic acid (n=24), linked, unsubstituted -> 24 PPi + 24 AMP + 48 H+ + Isohexadecanoyllipoteichoic acid (n=24), linked, D-alanine substituted  (cytosol)
   Genes: 1194971_._3_._peg_._840

189. UDPglucosamine 4-epimerase (rxn02737_c), EC 5.1.3.16
   UDP-glucosamine <-> UDP-galactosamine  (cytosol)
   Genes: 1194971_._3_._peg_._1433 or 1194971_._3_._peg_._393 or 1194971_._3_._peg_._910

190. 3-Phospho-D-glyceroyl phosphate phosphohydrolase (rxn01103_c), EC 3.6.1.7
   H2O + 1,3-Bisphospho-D-glycerate -> Phosphate + H+ + 3-Phosphoglycerate  (cytosol)
   Genes: 1194971_._3_._peg_._531

191. Arbutin 6-phosphate glucohydrolase (rxn08025_c), EC 3.2.1.86
   H2O + Arbutin-6P <-> D-glucose-6-phosphate + Quinol  (cytosol)
   Genes: 1194971_._3_._peg_._1827

192. 6-phospho-beta-glucosidase (rxn09992_c)
   H2O + Salicin-6P -> D-glucose-6-phosphate + Saligenin  (cytosol)
   Genes: 1194971_._3_._peg_._1827

193. ATP:erythritol 4-phosphotransferase (rxn01754_c), EC 2.7.1.27
   ATP + Phycite <-> ADP + D-Erythritol 4-phosphate  (cytosol)
   Genes: 1194971_._3_._peg_._117

194. 3-Oxooctodecanoyl-ACP:malonyl-[acyl-carrier-protein] C-acyltransferase (decarboxylating) (rxn05460_c), EC 2.3.1.0
   hexadecanoyl-acp + Malonyl-acyl-carrierprotein- -> CO2 + ACP + 3-Oxooctodecanoyl-ACP  (cytosol)
   Genes: (1194971_._3_._peg_._1195 or 1194971_._3_._peg_._461) and 1194971_._3_._peg_._465

195. rxn04132 (rxn04132_c)
   H2O + 5-Hydroxyisourate -> CO2 + H+ + (R)-Allantoin  (cytosol)

196. ATP:viomycin O-phosphotransferase (rxn02576_c), EC 2.7.1.103
   ATP + Viomycin <-> ADP + H+ + O-Phosphoviomycin  (cytosol)
   Genes: 1194971_._3_._peg_._847

197. anteisopentadecanoyl-Diacylglycerol kinase (rxn10257_c), EC 2.7.1.107
   ATP + 1,2-Dianteisopentadecanoyl-sn-glycerol <-> ADP + 1,2-dianteisopentadecanoyl-sn-glycerol 3-phosphate  (cytosol)
   Genes: 1194971_._3_._peg_._847

198. anteisopentadecanoyl-phosphatidate cytidylyltransferase (rxn10224_c), EC 2.7.7.41
   CTP + 1,2-dianteisopentadecanoyl-sn-glycerol 3-phosphate <-> PPi + H+ + CDP-1,2-dianteisopentadecanoylglycerol  (cytosol)
   Genes: 1194971_._3_._peg_._573

199. anteisopentadecanoyl-lipoteichoic acid synthesis (n=24), unlinked, D-alanine substituted (rxn10323_c)
   24 ATP + 24 D-Alanine + Anteisopentadecanoyllipoteichoic acid (n=24), linked, unsubstituted -> 24 PPi + 24 AMP + 47 H+ + Anteisopentadecanoyllipoteichoic acid (n=24), linked, D-alanine substituted  (cytosol)
   Genes: 1194971_._3_._peg_._840

200. ATP:protein-L-histidine N(pi)-phosphotransferase (rxn06197_c), EC 2.7.13.1
   ATP + Protein histidine <-> ADP + H+ + Protein N-pros-phosphohistidine  (cytosol)
   Genes: 1194971_._3_._peg_._1063 or 1194971_._3_._peg_._1261

201. L-Serine hydro-lyase (adding homocysteine) (rxn03380_c), EC 4.2.1.22
   L-Serine + Selenohomocysteine <-> H2O + Selenocystathionine  (cytosol)
   Genes: 1194971_._3_._peg_._28

202. rxn06750 (rxn06750_c), EC 2.4.99.8
   CMP-N-acetylneuraminate + GM2 <-> CMP + H+ + GD2  (cytosol)
   Genes: 1194971_._3_._peg_._542

203. 4-methyl-trans-pent-2-enoyl-ACP:NAD+ oxidoreductase (A-specific) (rxn05445_c), EC 1.3.1.0
   NADH + H+ + 4-methyl-trans-pent-2-enoyl-ACP -> NAD + 4-methyl-pentanoyl-ACP  (cytosol)
   Genes: 1194971_._3_._peg_._471

204. 4-methyl-pentanoyl-ACP:malonyl-[acyl-carrier-protein] C-acyltransferase (decarboxylating) (rxn05413_c), EC 2.3.1.0
   Malonyl-acyl-carrierprotein- + 4-methyl-pentanoyl-ACP -> CO2 + ACP + 6-methyl-3-oxo-heptanoyl-ACP  (cytosol)
   Genes: (1194971_._3_._peg_._1195 or 1194971_._3_._peg_._461) and 1194971_._3_._peg_._465

205. 12-methyl-trans-tridec-2-enoyl-ACP:NAD+ oxidoreductase (A-specific) (rxn05449_c), EC 1.3.1.0
   NADH + H+ + 12-methyl-trans-tridec-2-enoyl-ACP -> NAD + 12-methyl-tridecanoyl-ACP  (cytosol)
   Genes: 1194971_._3_._peg_._471

206. 12-methyl-tridecanoyl-ACP:malonyl-[acyl-carrier-protein] C-acyltransferase (decarboxylating) (rxn05429_c), EC 2.3.1.0
   Malonyl-acyl-carrierprotein- + 12-methyl-tridecanoyl-ACP -> CO2 + ACP + 14-methyl-3-oxo-pentadecanoyl-ACP  (cytosol)
   Genes: (1194971_._3_._peg_._1195 or 1194971_._3_._peg_._461) and 1194971_._3_._peg_._465

207. [Protein]-L-serine epimerase (rxn06870_c), EC 5.1.1.16
   Protein serine <-> [Protein]-D-serine  (cytosol)
   Genes: 1194971_._3_._peg_._778

208. CMP-N-acetylneuraminate:alpha-N-acetylneuraminyl-2,3-beta-D-galactoside alpha-2,8-N-acetylneuraminyltransferase (rxn06728_c), EC 2.4.99.8
   CMP-N-acetylneuraminate + alpha-N-Acetylneuraminyl-2,3-beta-D-galactosyl-R <-> CMP + H+ + alpha-N-Acetylneuraminyl-2,8-alpha-N-acetylneuraminyl-2,3-beta-D- galactosyl-R  (cytosol)
   Genes: 1194971_._3_._peg_._542

209. S-Methyl-3-phospho-1-thio-D-glycerate phosphohydrolase (rxn03002_c), EC 3.1.3.14
   H2O + S-Methyl-3-phospho-1-thio-D-glycerate <-> Phosphate + H+ + S-Methyl-1-thio-D-glycerate  (cytosol)
   Genes: 1194971_._3_._peg_._1428

210. Lysolecithin 2,3-acylmutase (rxn02391_c), EC 5.4.1.1
   3-Lysolecithin <-> 2-Lysolecithin  (cytosol)
   Genes: 1194971_._3_._peg_._1094 or 1194971_._3_._peg_._1129

211. 3-Hydroxy-2-methylpropanoate:NAD+ oxidoreductase (rxn01480_c), EC 1.1.1.31
   NAD + 3-Hydroxyisobutyrate <-> NADH + H+ + 3-Oxo-2-methylpropanoate  (cytosol)
   Genes: 1194971_._3_._peg_._144

212. Dihydrolipoamide:NAD+ oxidoreductase (rxn01241_c), EC 1.8.1.4
   NAD + Dihydrolipoamide <-> NADH + H+ + Lipoamide  (cytosol)
   Genes: 1194971_._3_._peg_._157 or (1194971_._3_._peg_._1267 or 1194971_._3_._peg_._1893)

213. diacylglycerol kinase (n-C12:0) (rxn08294_c), EC 2.7.1.107
   ATP + 1,2-Diacyl-sn-glycerol didodecanoyl <-> ADP + 1,2-didodecanoyl-sn-glycerol 3-phosphate  (cytosol)
   Genes: 1194971_._3_._peg_._847

214. CDP-diacylglycerol synthetase (n-C12:0) (rxn08306_c), EC 2.7.7.41
   CTP + 1,2-didodecanoyl-sn-glycerol 3-phosphate <-> PPi + H+ + CDP-1,2-didodecanoylglycerol  (cytosol)
   Genes: 1194971_._3_._peg_._573

215. 6-phospho-beta-D-glucosyl-(1->4)-D-glucose 6-phosphoglucohydrolase (rxn00608_c), EC 3.2.1.86
   H2O + cellobiose 6-phoshate -> D-Glucose + D-glucose-6-phosphate  (cytosol)
   Genes: 1194971_._3_._peg_._1827 or 1194971_._3_._peg_._1827

216. 8-methyl-trans-non-2-enoyl-ACP:NAD+ oxidoreductase (A-specific) (rxn05447_c), EC 1.3.1.0
   NADH + H+ + 8-methyl-trans-non-2-enoyl-ACP -> NAD + 8-methyl-nonanoyl-ACP  (cytosol)
   Genes: 1194971_._3_._peg_._471

217. 8-methyl-nonanoyl-ACP:malonyl-[acyl-carrier-protein] C-acyltransferase (decarboxylating) (rxn05421_c), EC 2.3.1.0
   Malonyl-acyl-carrierprotein- + 8-methyl-nonanoyl-ACP -> CO2 + ACP + 10-methyl-3-oxo-undecanoyl-ACP  (cytosol)
   Genes: (1194971_._3_._peg_._1195 or 1194971_._3_._peg_._461) and 1194971_._3_._peg_._465

218. Undecaprenyl-diphospho-N-acetylmuramoyl-(N-acetylglucosamine)- (rxn03409_c), EC 6.3.1.2
   ATP + NH3 + Undecaprenyl-diphospho-N-acetylmuramoyl--N-acetylglucosamine-L-ala-D-glu-meso-2-6-diaminopimeloyl-D-ala-D-ala -> ADP + Phosphate + H+ + Undecaprenyl-diphospho-N-acetylmuramoyl-(N-acetylglucosamine)-L-alanyl-D-glutaminyl-meso-2,6-diaminopimeloyl-D-alanyl-D-alanine  (cytosol)
   Genes: 1194971_._3_._peg_._563

219. adenylate kinase (Inorganic triphosphate) (rxn10052_c)
   AMP + Triphosphate <-> ADP + PPi  (cytosol)
   Genes: 1194971_._3_._peg_._1339

220. rxn04133 (rxn04133_c)
   H2O + 5-Hydroxyisourate -> CO2 + H+ + Allantoin  (cytosol)

221. Acetamide amidohydrolase (rxn00231_c), EC 3.5.1.4
   H2O + Acetamide -> NH3 + Acetate  (cytosol)
   Genes: 1194971_._3_._peg_._1795

222. hydrogen peroxide reductase (thioredoxin) (rxn09296_c), EC 1.11.1.-
   H2O2 + trdrd -> 2 H2O + trdox  (cytosol)
   Genes: Thioredoxin or Thioredoxin

223. trans-Octodec-2-enoyl-ACP:NAD+ oxidoreductase (A-specific) (rxn05464_c), EC 1.3.1.0
   NADH + H+ + trans-Octodec-2-enoyl-ACP -> NAD + Octodecanoyl-ACP  (cytosol)
   Genes: 1194971_._3_._peg_._471

224. isotetradecanoyl-Diacylglycerol kinase (rxn10255_c), EC 2.7.1.107
   ATP + 1,2-Diisotetradecanoyl-sn-glycerol <-> ADP + 1,2-diisotetradecanoyl-sn-glycerol 3-phosphate  (cytosol)
   Genes: 1194971_._3_._peg_._847

225. isotetradecanoyl-phosphatidate cytidylyltransferase (rxn10222_c), EC 2.7.7.41
   CTP + 1,2-diisotetradecanoyl-sn-glycerol 3-phosphate <-> PPi + H+ + CDP-1,2-diisotetradecanoylglycerol  (cytosol)
   Genes: 1194971_._3_._peg_._573

226. rxn06759 (rxn06759_c), EC 2.4.99.8
   CMP-N-acetylneuraminate + GM1 <-> CMP + H+ + GD1b  (cytosol)
   Genes: 1194971_._3_._peg_._542

227. diacylglycerol kinase (n-C14:0) (rxn08295_c), EC 2.7.1.107
   ATP + 1,2-Diacyl-sn-glycerol ditetradecanoyl <-> ADP + 1,2-ditetradecanoyl-sn-glycerol 3-phosphate  (cytosol)
   Genes: 1194971_._3_._peg_._847

228. CDP-diacylglycerol synthetase (n-C14:0) (rxn08307_c), EC 2.7.7.41
   CTP + 1,2-ditetradecanoyl-sn-glycerol 3-phosphate <-> PPi + H+ + CDP-1,2-ditetradecanoylglycerol  (cytosol)
   Genes: 1194971_._3_._peg_._573

229. 2-dehydropantoate formaldehyde-lyase (3-methyl-2-oxobutanoate-forming) (rxn00905_c), EC 2.1.2.11, 4.1.2.12
   2-Dehydropantoate <-> Formaldehyde + 3-Methyl-2-oxobutanoate  (cytosol)
   Genes: 1194971_._3_._peg_._678

230. formaldehyde:NAD+ oxidoreductase (mycothiol-formylating) (rxn03618_c), EC 1.2.1.-, 1.2.1.66
   NAD + Formaldehyde + Mycothiol <-> NADH + H+ + S-Formylmycothiol  (cytosol)
   Genes: 1194971_._3_._peg_._319

231. diacylglycerol kinase (n-C16:1) (rxn08298_c), EC 2.7.1.107
   ATP + 1,2-Diacyl-sn-glycerol dihexadec-9-enoyl <-> ADP + 1,2-dihexadec-9-enoyl-sn-glycerol 3-phosphate  (cytosol)
   Genes: 1194971_._3_._peg_._847

232. CDP-diacylglycerol synthetase (n-C16:1) (rxn08310_c), EC 2.7.7.41
   CTP + 1,2-dihexadec-9-enoyl-sn-glycerol 3-phosphate <-> PPi + H+ + CDP-1,2-dihexadec-9-enoylglycerol  (cytosol)
   Genes: 1194971_._3_._peg_._573

233. Lysophospholipase L2 (2-acylglycerophosphoethanolamine, n-C18:0) (rxn08843_c), EC 3.1.1.5
   H+ + Glycerophosphoethanolamine + ocdca -> H2O + 2-Acyl-sn-glycero-3-phosphoethanolamine (n-C18:0)  (cytosol)

234. Phospholipase A1 (phosphatidylethanolamine, n-C18:0) (periplasm) (rxn09135_c), EC 3.1.1.32
   H+ + ocdca + 2-Acyl-sn-glycero-3-phosphoethanolamine (n-C18:0) -> H2O + phosphatidylethanolamine dioctadecanoyl  (cytosol)

235. 2-octaprenylphenol hydroxylase (rxn12225_c)
   O2 + 2 2-Octaprenylphenol -> 2 2-Octaprenyl-6-hydroxyphenol  (cytosol)

236. isoheptadecanoyl-UDP-glucosyltransferase (monoglucosyl) (rxn10283_c)
   UDP-glucose + 1,2-Diisoheptadecanoyl-sn-glycerol -> UDP + Monoglucosyl-1,2 diisoheptadecanoylglycerol  (cytosol)

237. isoheptadecanoyl-UDP-glucosyltransferase (diglucosyl) (rxn10274_c)
   UDP-glucose + Monoglucosyl-1,2 diisoheptadecanoylglycerol -> UDP + Diglucosyl-1,2 diisoheptadecanoylglycerol  (cytosol)

238. isoheptadecanoyl-lipoteichoic acid synthesis (n=24), linked, unsubstituted (rxn10292_c), EC 2.7.8.12
   24 CDPglycerol + Diglucosyl-1,2 diisoheptadecanoylglycerol -> 24 CMP + 24 H+ + Isoheptadecanoyllipoteichoic acid (n=24), linked, unsubstituted  (cytosol)

239. isoheptadecanoyl-lipoteichoic acid synthesis (n=24), unlinked, D-alanine substituted (rxn10319_c)
   24 ATP + 24 D-Alanine + Isoheptadecanoyllipoteichoic acid (n=24), linked, unsubstituted -> 24 PPi + 24 AMP + 48 H+ + Isoheptadecanoyllipoteichoic acid (n=24), linked, D-alanine substituted  (cytosol)
   Genes: 1194971_._3_._peg_._840

240. isoheptadecanoyl-lipoteichoic acid synthesis (n=24), linked, glucose substituted (rxn10301_c), EC 2.4.1.52
   24 UDP-glucose + Isoheptadecanoyllipoteichoic acid (n=24), linked, unsubstituted -> 24 UDP + Isoheptadecanoyllipoteichoic acid (n=24), linked, glucose substituted  (cytosol)

241. isoheptadecanoyl-lipoteichoic acid synthesis (n=24), linked, N-acetylglucosamine substituted (rxn10310_c), EC 2.7.8.-
   24 UDP-N-acetylglucosamine + Isoheptadecanoyllipoteichoic acid (n=24), linked, unsubstituted -> 24 UDP + Isoheptadecanoyllipoteichoic acid (n=24), linked, N-acetyl-D-glucosamine  (cytosol)

242. 2-octaprenyl-6-methoxyphenol hydroxylase (rxn12224_c)
   O2 + 2-Octaprenyl-6-methoxyphenol -> H2O + 2-Octaprenyl-6-methoxy-1,4-benzoquinone  (cytosol)

243. CDP-glycerol:poly(glycerophosphate) glycerophosphotransferase (rxn10192_c), EC 2.7.8.12
   45 CDPglycerol + N-Acetyl-beta-D-mannosaminyl-1,4-N-acetyl-D- glucosaminyldiphosphoundecaprenol -> 45 CMP + 45 H+ + Prenol-45n teichoic acid  (cytosol)

244. D-alanine-poly(phosphoribitol) ligase (rxn10191_c), EC 6.1.1.13
   45 ATP + 45 D-Alanine + Prenol-45n teichoic acid -> 45 PPi + 45 AMP + 90 H+ + Prenol-45n teichoic acid-alanine substituted  (cytosol)
   Genes: 1194971_._3_._peg_._840 and 1194971_._3_._peg_._842 and 1194971_._3_._peg_._843

245. Poly(glycerol-phosphate) alpha-glucosyltransferase (rxn10193_c), EC 2.4.1.52
   45 UDP-glucose + Prenol-45n teichoic acid -> 45 UDP + Prenol-45n teichoic acid-glucose substituted  (cytosol)

246. anteisoheptadecanoyl-UDP-glucosyltransferase (monoglucosyl) (rxn10284_c)
   UDP-glucose + 1,2-Dianteisoheptadecanoyl-sn-glycerol -> UDP + Monoglucosyl-1,2 dianteisoheptadecanoylglycerol  (cytosol)

247. anteisoheptadecanoyl-UDP-glucosyltransferase (diglucosyl) (rxn10275_c)
   UDP-glucose + Monoglucosyl-1,2 dianteisoheptadecanoylglycerol -> UDP + Diglucosyl-1,2 dianteisoheptadecanoylglycerol  (cytosol)

248. anteisoheptadecanoyl-lipoteichoic acid synthesis (n=24), linked, unsubstituted (rxn10293_c), EC 2.7.8.12
   24 CDPglycerol + Diglucosyl-1,2 dianteisoheptadecanoylglycerol -> 24 CMP + 24 H+ + Anteisoheptadecanoyllipoteichoic acid (n=24), linked, unsubstituted  (cytosol)

249. anteisoheptadecanoyl-lipoteichoic acid synthesis (n=24), unlinked, D-alanine substituted (rxn10320_c)
   24 ATP + 24 D-Alanine + Anteisoheptadecanoyllipoteichoic acid (n=24), linked, unsubstituted -> 24 PPi + 24 AMP + 48 H+ + Anteisoheptadecanoyllipoteichoic acid (n=24), linked, D-alanine substituted  (cytosol)
   Genes: 1194971_._3_._peg_._840

250. anteisoheptadecanoyl-lipoteichoic acid synthesis (n=24), linked, glucose substituted (rxn10302_c), EC 2.4.1.52
   24 UDP-glucose + Anteisoheptadecanoyllipoteichoic acid (n=24), linked, unsubstituted -> 24 UDP + Anteisoheptadecanoyllipoteichoic acid (n=24), linked, glucose substituted  (cytosol)

251. anteisoheptadecanoyl-lipoteichoic acid synthesis (n=24), linked, N-acetylglucosamine substituted (rxn10311_c), EC 2.7.8.-
   24 UDP-N-acetylglucosamine + Anteisoheptadecanoyllipoteichoic acid (n=24), linked, unsubstituted -> 24 UDP + Anteisoheptadecanoyllipoteichoic acid (n=24), linked, N-acetyl-D-glucosamine  (cytosol)

252. Lysophospholipase L1 (2-acylglycerophosphoglycerol, n-C18:0) (periplasm) (rxn08815_c), EC 3.1.1.5
   H+ + ocdca + Glycerophosphoglycerol -> H2O + 1-Acyl-sn-glycero-3-phosphoglycerol octadecanoyl  (cytosol)

253. Phospholipase A2 (phosphatidylglycerol, n-C18:0) (periplasm) (rxn09163_c), EC 3.1.1.4
   H+ + ocdca + 1-Acyl-sn-glycero-3-phosphoglycerol octadecanoyl -> H2O + Phosphatidylglycerol dioctadecanoyl  (cytosol)

254. stearoyl-cardiolipin synthase (rxn10336_c)
   2 Phosphatidylglycerol dioctadecanoyl -> Glycerol + Stearoylcardiolipin (B. subtilis)  (cytosol)

255. TECA4S (rxn10197_c)
   H2O + 30 UDP-glucose + 30 UDP-N-acetyl-D-galactosamine -> 30 UDP + 30 H+ + 30 UMP + tcam  (cytosol)

256. stearoyl-UDP-glucosyltransferase (monoglucosyl) (rxn10282_c)
   UDP-glucose + 1,2-Diacyl-sn-glycerol dioctadecanoyl -> UDP + Monoglucosyl-1,2 distearoylglycerol  (cytosol)

257. stearoyl-UDP-glucosyltransferase (diglucosyl) (rxn10273_c)
   UDP-glucose + Monoglucosyl-1,2 distearoylglycerol -> UDP + Diglucosyl-1,2 distearoylglycerol  (cytosol)

258. stearoyl-lipoteichoic acid synthesis (n=24), linked, unsubstituted (rxn10291_c), EC 2.7.8.12
   24 CDPglycerol + Diglucosyl-1,2 distearoylglycerol -> 24 CMP + 24 H+ + Stearoyllipoteichoic acid (n=24), linked, unsubstituted  (cytosol)

259. stearoyl-lipoteichoic acid synthesis (n=24), unlinked, D-alanine substituted (rxn10318_c)
   24 ATP + 24 D-Alanine + Stearoyllipoteichoic acid (n=24), linked, unsubstituted -> 24 PPi + 24 AMP + 48 H+ + Stearoyllipoteichoic acid (n=24), linked, D-alanine substituted  (cytosol)
   Genes: 1194971_._3_._peg_._840

260. stearoyl-lipoteichoic acid synthesis (n=24), linked, glucose substituted (rxn10300_c), EC 2.4.1.52
   24 UDP-glucose + Stearoyllipoteichoic acid (n=24), linked, unsubstituted -> 24 UDP + Stearoyllipoteichoic acid (n=24), linked, glucose substituted  (cytosol)

261. stearoyl-lipoteichoic acid synthesis (n=24), linked, N-acetylglucosamine substituted (rxn10309_c), EC 2.7.8.-
   24 UDP-N-acetylglucosamine + Stearoyllipoteichoic acid (n=24), linked, unsubstituted -> 24 UDP + Stearoyllipoteichoic acid (n=24), linked, N-acetyl-D-glucosamine  (cytosol)

262. biotin-carboxyl-carrier-protein:carbon-dioxide ligase (ADP-forming) (rxn06672_c), EC 6.3.4.14
   ATP + H2CO3 + Holo-[carboxylase] <-> ADP + Phosphate + H+ + Carboxybiotin-carboxyl-carrier protein  (cytosol)
   Genes: 1194971_._3_._peg_._331 and 1194971_._3_._peg_._466 and 1194971_._3_._peg_._468

263. Acetyl-CoA:carbon-dioxide ligase (ADP-forming) (rxn06673_c), EC 6.4.1.2
   Acetyl-CoA + Carboxybiotin-carboxyl-carrier protein -> Malonyl-CoA + Holo-[carboxylase]  (cytosol)
   Genes: 1194971_._3_._peg_._469 and 1194971_._3_._peg_._470

264. NADH dehydrogenase (menaquinone-8 & 0 protons) (rxn08971_c), EC 1.6.5.3
   NADH + H+ + Menaquinone 8 -> NAD + Menaquinol 8  (cytosol)
   Genes: 1194971_._3_._peg_._142 or 1194971_._3_._peg_._1809 or 1194971_._3_._peg_._973

265. glycogen synthase (ADPGlc) (rxn08615_c), EC 2.4.1.21
   ADPglucose + glycogen(n-1) <-> ADP + Glycogen  (cytosol)
   Genes: 1194971_._3_._peg_._1229

266. 1,4-alpha-glucan-branching enzyme (rxn05740_c)
   Phosphate + Glycogen <-> Glucose-1-phosphate + glycogen(n-1)  (cytosol)
   Genes: 1194971_._3_._peg_._1228

267. L-Lactate dehydrogenase (menaquinone) (rxn08793_c), EC 1.1.2.3
   L-Lactate + Menaquinone 8 -> Pyruvate + Menaquinol 8  (cytosol)
   Genes: 1194971_._3_._peg_._1308 or 1194971_._3_._peg_._1532 or 1194971_._3_._peg_._658

268. S-adenosylmethione:2-demethylmenaquinone methyltransferase (rxn10094_c)
   S-Adenosyl-L-methionine + 2-Demethylmenaquinone 8 -> S-Adenosyl-homocysteine + H+ + Menaquinone 8  (cytosol)

269. S-adenosylmethione:2-demthylmenaquinone methyltransferase (menaquinone 7) (rxn13661_c)
   S-Adenosyl-homocysteine + H+ + Menaquinone 7 -> S-Adenosyl-L-methionine + 2dmmq7  (cytosol)

270. 1,4-dihydroxy-2-naphthoate octaprenyltransferase (rxn05267_c)
   NADH + CO2 + PPi + H+ + 2dmmq7 -> NAD + 1-4-Dihydroxy-2-naphthoate + all-trans-Heptaprenyl diphosphate  (cytosol)

271. rxn12008 (rxn12008_c), EC 2.5.1.-
   Isopentenyldiphosphate + all-trans-Heptaprenyl diphosphate -> PPi + H+ + Farnesylfarnesylgeraniol  (cytosol)